Glycolysis/gluconeogenesis in Streptococcus agalactiae GB00932
Subsystem of AGORA2 Streptococcus agalactiae GB00932, a genome-scale metabolic model of Streptococcus agalactiae GB00932, version 2.01. It holds 34 reactions and 46 genes.

- Water + Salicin 6-phosphate -> 2-(Hydroxymethyl)phenol + D-Glucose 6-phosphate in the cytosol. 6-phospho-beta-glucosidase (EC 3.2.1.86), encoded by SAG0363_RS112205 or WP_000215677.1 or WP_000989488.1 or SAG0363_RS114675.
- D-Glucose 6-phosphate <-> beta-D-glucose 6-phosphate in the cytosol. alpha-D-Glucose 6-phosphate ketol-isomerase (EC 5.3.1.9), encoded by SAG0363_RS117760 or QOR44_RS02235.
- beta-D-glucose 6-phosphate <-> D-Fructose 6-phosphate in the cytosol. beta-D-Glucose 6-phosphate ketol-isomerase (EC 5.3.1.9), encoded by SAG0363_RS117760 or QOR44_RS02235.
- ATP + D-Fructose 6-phosphate -> ADP + D-Fructose 1,6-bisphosphate + proton in the cytosol. Phosphofructokinase (EC 2.7.1.11), encoded by 1154954.3.1379_22.peg.
- D-Fructose 1,6-bisphosphate <-> Dihydroxyacetone phosphate + Glyceraldehyde 3-phosphate in the cytosol. Fructose-Bisphosphate Aldolase (EC 4.1.2.13), encoded by 1154954.3.277_5.peg.
- Dihydroxyacetone phosphate <-> Glyceraldehyde 3-phosphate in the cytosol. Triose-Phosphate Isomerase (EC 5.3.1.1), encoded by 1154954.3.1028_45.peg.
- Glyceraldehyde 3-phosphate + Water + Nicotinamide adenine dinucleotide phosphate -> 3-Phospho-D-glycerate + 2 proton + Nicotinamide adenine dinucleotide phosphate - reduced in the cytosol. glyceraldehyde-3-phosphate dehydrogenase (NADP+) irreversible, encoded by SAG0363_RS114530.
- 3-Phospho-D-glycerate + ATP <-> 3-Phospho-D-glyceroyl phosphate + ADP in the cytosol. Phosphoglycerate Kinase (EC 2.7.2.3), encoded by 1154954.3.1903_30.peg.
- Glyceraldehyde 3-phosphate + Nicotinamide adenine dinucleotide + hydrogenphosphate <-> 3-Phospho-D-glyceroyl phosphate + proton + Nicotinamide adenine dinucleotide - reduced in the cytosol. Glyceraldehyde-3-Phosphate Dehydrogenase (EC 1.2.1.12, 1.2.1.59), no gene assigned.
- Glyceraldehyde 3-phosphate + Nicotinamide adenine dinucleotide phosphate + hydrogenphosphate <-> 3-Phospho-D-glyceroyl phosphate + proton + Nicotinamide adenine dinucleotide phosphate - reduced in the cytosol. D-Glyceraldehyde-3-phosphate:NADP+ oxidoreductase(phosphorylating) (EC 1.2.1.13, 1.2.1.59), encoded by 1154954.3.1088_12.peg.
- D-Glycerate 2-phosphate <-> 3-Phospho-D-glycerate in the cytosol. Phosphoglycerate Mutase (EC 5.4.2.1, 5.4.2.11, 5.4.2.12), encoded by 1154954.3.1029_33.peg.
- D-Fructose 1,6-bisphosphate + Water -> D-Fructose 6-phosphate + hydrogenphosphate in the cytosol. Fructose-Bisphosphatase (EC 3.1.3.11), encoded by 1154954.3.144_9.peg.
- D-Glucose 6-phosphate <-> D-Fructose 6-phosphate in the cytosol. Glucose-6-Phosphate Isomerase (EC 5.3.1.9), encoded by 1154954.3.423_27.peg.
- D-Glucose 1-phosphate <-> D-Glucose 6-phosphate in the cytosol. Phosphoglucomutase (EC 5.4.2.2, 5.4.2.5, 5.4.2.8), encoded by WP_000222544.1 or SAG0363_RS112375 or WP_001106854.1.
- Water + Salicin 6-phosphate -> 2-(Hydroxymethyl)phenol + beta-D-glucose 6-phosphate in the cytosol. Salicin 6 phosphate glucohydrolase (EC 3.2.1.86), encoded by (SAG0363_RS112205 or WP_000215677.1 or WP_000989488.1 or SAG0363_RS114675) or (SAG0363_RS114675 or SAG0363_RS112205 or WP_000215677.1 or WP_000989488.1).
- Arbutin 6-phosphate + Water -> D-Glucose 6-phosphate + Hydroquinone in the cytosol. Arbutin 6-phosphate glucohydrolase (EC 3.2.1.86), encoded by SAG0363_RS114675 or SAG0363_RS112205 or WP_000215677.1 or WP_000989488.1.
- Arbutin 6-phosphate + Water -> beta-D-glucose 6-phosphate + Hydroquinone in the cytosol. Arbutin 6-phosphate glucohydrolase (EC 3.2.1.86), encoded by (SAG0363_RS114675 or WP_000989488.1 or WP_000215677.1 or SAG0363_RS112205) or (WP_000989488.1 or WP_000215677.1 or SAG0363_RS112205 or SAG0363_RS114675).
- Ethanol + Nicotinamide adenine dinucleotide <-> Acetaldehyde + proton + Nicotinamide adenine dinucleotide - reduced in the cytosol. alcohol dehydrogenase (ethanol) (EC 1.1.1.1, 1.1.1.71), encoded by (SAG0363_RS117555 or SAG0363_RS117550 or QOR44_RS07990) or (SAG0363_RS117555 or SAG0363_RS117550 or QOR44_RS07990).
- Acetaldehyde + Water + Nicotinamide adenine dinucleotide -> Acetate + 2 proton + Nicotinamide adenine dinucleotide - reduced in the cytosol. Aldehyde Dehydrogenase (Acetaldehyde, NAD) (EC 1.2.1.3, 1.2.1.5), encoded by WP_000323650.1.
- Acetate + ATP + Coenzyme A -> Acetyl-CoA + AMP + Diphosphate in the cytosol. Acetyl Coenzyme A Synthetase (EC 6.2.1.1), no gene assigned.
- S-Acetyldihydrolipoamide + Coenzyme A <-> Acetyl-CoA + dihydrolipoamide in the cytosol. pyruvate dehydrogenase (dihydrolipoamide) reversible (EC 2.3.1.12), encoded by SAG0363_RS114265.
- dihydrolipoamide + Nicotinamide adenine dinucleotide -> proton + lipoamide + Nicotinamide adenine dinucleotide - reduced in the cytosol. pyruvate dehydrogenase (dihydrolipoamide dehydrogenase) (EC 1.8.1.4), encoded by SAG0363_RS114260 or SAG0363_RS118570.
- D-Glyceraldehyde + Water + Nicotinamide adenine dinucleotide -> D-glycerate + 2 proton + Nicotinamide adenine dinucleotide - reduced in the cytosol. aldehyde dehydrogenase D glyceraldehyde NAD, encoded by WP_000323650.1.
- 6-Phospho-beta-D-glucosyl-(1,4)-D-glucose + Water -> D-Glucose 6-phosphate + D-glucose in the cytosol. 6-phospho-beta-glucosidase (EC 3.2.1.86), encoded by (SAG0363_RS114675 or WP_000989488.1 or WP_000215677.1 or SAG0363_RS112205) or (WP_000989488.1 or WP_000215677.1 or SAG0363_RS112205 or SAG0363_RS114675).
- beta D-glucose <-> D-glucose in the cytosol. aldose 1-epimerase (glucose), reversible (EC 5.1.3.3), encoded by SAG0363_RS119520 or QOR44_RS02455.
- ATP + D-glucose -> ADP + D-Glucose 6-phosphate + proton in the cytosol. Hexokinase (D-Glucose:ATP) (EC 2.7.1.1, 2.7.1.2), encoded by QOR44_RS02610 or SAG0363_RS119370.
- D-Glycerate 2-phosphate <-> Water + Phosphoenolpyruvate in the cytosol. Enolase (EC 4.2.1.11), encoded by 1154954.3.919_3.peg.
- ADP + proton + Phosphoenolpyruvate -> ATP + Pyruvate in the cytosol. Pyruvate Kinase (EC 2.7.1.40), encoded by 1154954.3.1380_36.peg.
- L-lactate + Nicotinamide adenine dinucleotide <-> proton + Nicotinamide adenine dinucleotide - reduced + Pyruvate in the cytosol. L-Lactate Dehydrogenase (EC 1.1.1.27), encoded by (SAG0363_RS118495 or SAG0363_RS112970 or WP_000197051.1 or QOR44_RS04470) or (SAG0363_RS112970 or SAG0363_RS118495 or WP_000197051.1 or QOR44_RS04470).
- ATP + hydrogenphosphate + Pyruvate -> AMP + proton + Phosphoenolpyruvate + Diphosphate in the cytosol. Pyruvate,phosphate dikinase. (EC 2.7.9.1), encoded by WP_000448257.1 or SAG0363_RS111040.
- ATP + D-Fructose 1-phosphate -> ADP + D-Fructose 1,6-bisphosphate + proton in the cytosol. fructose-1-phosphate kinase (EC 2.7.1.56), encoded by (SAG0363_RS116005 or WP_000604238.1) and (SAG0363_RS114155 or WP_000640758.1).
- ATP + D-Glucose 1-phosphate + proton -> ADP alpha-D-glucoside(2-) + Diphosphate in the cytosol. glucose-1-phosphate adenylyltransferase (EC 2.7.7.27), encoded by (SAG0363_RS114395 or WP_000787295.1) and SAG0363_RS114390.
- ATP + beta D-glucose -> ADP + beta-D-glucose 6-phosphate + proton in the cytosol. ATPD-glucose 6-phosphotransferase (EC 2.7.1.1), encoded by SAG0363_RS119370 or QOR44_RS02610.
- ATP + D-Tagatose 6-phosphate -> ADP + proton + D-Tagatose 1,6-biphosphate in the cytosol. Phosphofructokinase (EC 2.7.1.11), encoded by ((WP_000604238.1 or SAG0363_RS116005) and (SAG0363_RS114155 or WP_000640758.1)) or SAG0363_RS113055 or SAG0363_RS110280.